KBase model GCF_000973545.1: Pantothenate and CoA biosynthesis
Organism: Blochmannia endosymbiont of Camponotus (Colobopsis) obliquus
9 reactions and 3 genes.
The model file names no subsystems; reactions are grouped by the subsystem or pathway that their identifiers have in BiGG, VMH, KEGG or MetaCyc, so a group may be only a fragment of its pathway.

1. CoA:apo-[acyl-carrier-protein] pantetheinephosphotransferase (rxn06023_c0), EC 2.7.8.-, 2.7.8.7
   CoA + apo-ACP <-> Adenosine 3-5-bisphosphate + ACP  (cytosol)
   Genes: BOBLI757_RS02715
   KEGG R01625

2. acyl carrier protein synthase, mitochondrial (rxn09532_c0)
   Adenosine 3-5-bisphosphate + 2 H+ + Phosphopantetheine -> H2O + CoA  (cytosol)

3. (R)-Pantoate:NADP+ 2-oxidoreductase (rxn01790_c0), EC 1.1.1.169
   NADP + Pantoate <-> NADPH + H+ + 2-Dehydropantoate  (cytosol)
   Genes: BOBLI757_RS02965
   KEGG R02472

4. 2,3-Dihydroxy-3-methylbutanoate:NADP+ oxidoreductase (isomerizing) (rxn02186_c0), EC 1.1.1.86
   NADPH + H+ + ALCTT <-> NADP + 2,3-Dihydroxy-isovalerate  (cytosol)
   Genes: BOBLI757_RS02965
   KEGG R03051

5. 2,3-Dihydroxy-3-methylbutanoate hydro-lyase (rxn00898_c0), EC 4.2.1.9
   2,3-Dihydroxy-isovalerate -> H2O + 3-Methyl-2-oxobutanoate  (cytosol)
   Genes: BOBLI757_RS02970
   KEGG R01209

6. 5,10-Methylenetetrahydrofolate:3-methyl-2-oxobutanoate hydroxymethyltransferase (rxn00912_c0), EC 2.1.2.11
   H2O + 3-Methyl-2-oxobutanoate + 5-10-Methylenetetrahydrofolate -> Tetrahydrofolate + 2-Dehydropantoate  (cytosol)
   KEGG R01226

7. ATP:pantothenate 4'-phosphotransferase (rxn12510_c0), EC 2.7.1.33
   ATP + PAN -> ADP + H+ + 4-phosphopantothenate  (cytosol)
   KEGG R03018

8. (R)-4'-Phosphopantothenate:L-cysteine ligase (rxn09177_c0), EC 6.3.2.5
   CTP + L-Cysteine + 4-phosphopantothenate -> PPi + CMP + 2 H+ + (R)-4'-Phosphopantothenoyl-L-cysteine  (cytosol)
   KEGG R04231

9. N-[(R)-4'-Phosphopantothenoyl]-L-cysteine carboxy-lyase (rxn02341_c0), EC 4.1.1.36
   H+ + (R)-4'-Phosphopantothenoyl-L-cysteine -> CO2 + Phosphopantetheine  (cytosol)
   KEGG R03269

Genes: BOBLI757_RS02970, BOBLI757_RS02715, BOBLI757_RS02965